Glycerophospholipid metabolism in an organism or community that the file does not name (part 4 of 4)
Subsystem of universal_model_io (krotlkpt/D_glgC_FBA), a genome-scale metabolic model of an organism or community that the file does not name. It holds 644 reactions.
The model file names no subsystems; reactions are grouped by the subsystem or pathway that their identifiers have in BiGG, VMH, KEGG or MetaCyc, so a group may be only a fragment of its pathway.

483. PCPHL
   Phosphatidylcholine(16:0/16:0) -> 2-acyl-sn-glycero-3-phosphatidylcholine + 0.041 Beta hydroxy dodecanoic acid + 0.015 Decanoic acid + 0.048 Dodecanoic acid + 0.017 Heptadecanoic acid + 0.016 Heptadecenoic acid + 0.281 Hexadecanoic acid + 0.192 Hexadecenoic acid + 0.008 Octadecanoic acid + 0.375 Octadecenoic acid + 0.003 Pentadecanoic acid + 0.003 Tetradecanoic acid  (cytosol)

484. Diacylglycerol kinase (L. major)
   0.01 1 2 Diacylglycerol L major C3840H6924O500 + ATP C10H12N5O13P3 -> ADP C10H12N5O10P2 + H+ + 0.01 Phosphatidate C3840H6824O800P100  (mitochondrion)

485. Ethanolamine-phosphate cytidylyltransferase
   CTP C9H12N3O14P3 + Ethanolamine phosphate C2H7NO4P + H+ -> CDPethanolamine C11H19N4O11P2 + Diphosphate  (mitochondrion)

486. Ethanolaminephosphotransferase (L. major)
   0.01 1 2 Diacylglycerol L major C3840H6924O500 + CDPethanolamine C11H19N4O11P2 -> CMP C9H12N3O8P + H+ + 0.01 Phosphatidylethanolamine C4040H7524N100O800P100  (mitochondrion)

487. Acyl-CoA:glycerone-phosphate O-acyltransferase
   0.08 Alpha Linoyl CoA n C1839 12 15CoA C39H60N7O17P3S + Dihydroxyacetone phosphate + 0.08 Gamma Linoyl CoA n C1836 9 12CoA C39H60N7O17P3S + 0.29 Linoleoyl CoA n C1829 12CoA C39H62N7O17P3S + 0.33 Oleoyl CoA n C1819CoA C39H64N7O17P3S + 0.09 Palmitoyl-CoA (n-C16:0CoA) + 0.1 Stearyl CoA n C180CoA C39H66N7O17P3S + 0.03 Tetradecanoyl-CoA (n-C14:0CoA) -> 0.01 Glycerone phosphate L major C2070H3562O700P100 + Coenzyme A  (peroxisome)

488. 2 acyl acyl carrier protein glycerophospho glycerol acyltransferase  n C160
   2-Acyl-sn-glycero-3-phosphoglycerol (n-C16:0) + Palmitoyl-ACP (n-C16:0ACP) -> Acyl carrier protein + Phosphatidylglycerol (dihexadecanoyl, n-C16:0)  (cytosol)

489. 2 acyl acyl carrier protein glycerophospho glycerol acyltransferase  n C160
   2-Acyl-sn-glycero-3-phosphoglycerol (n-C16:1) + Cis-hexadec-9-enoyl-[acyl-carrier protein] (n-C16:1) -> Acyl carrier protein + Phosphatidylglycerol (dihexadec-9-enoyl, n-C16:1)  (cytosol)

490. 2 acyl acyl carrier protein glycerophospho glycerol acyltransferase  n C160
   2-Acyl-sn-glycero-3-phosphoglycerol (n-C18:0) + Octadecanoyl-ACP (n-C18:0ACP) -> Acyl carrier protein + Phosphatidylglycerol (dioctadecanoyl, n-C18:0)  (cytosol)

491. 2 acyl acyl carrier protein glycerophospho glycerol acyltransferase  n C160
   2-Acyl-sn-glycero-3-phosphoglycerol (n-C18:1) + Cis-octadec-11-enoyl-[acyl-carrier protein] (n-C18:1) -> Acyl carrier protein + Phosphatidylglycerol (dioctadec-11-enoyl, n-C18:1)  (cytosol)

492. 2 acyl acyl carrier protein glycerophospho glycerol acyltransferase  n C160
   2-Acyl-sn-glycero-3-phosphoethanolamine (n-C16:1) + Cis-hexadec-9-enoyl-[acyl-carrier protein] (n-C16:1) -> Acyl carrier protein + Phosphatidylethanolamine (dihexadec-9enoyl, n-C16:1)  (cytosol)

493. 2 acyl acyl carrier protein glycerophospho glycerol acyltransferase  n C160
   2-Acyl-sn-glycero-3-phosphoethanolamine (n-C18:0) + Octadecanoyl-ACP (n-C18:0ACP) -> Acyl carrier protein + Phosphatidylethanolamine (dioctadecanoyl, n-C18:0)  (cytosol)

494. 2 acyl acyl carrier protein glycerophospho glycerol acyltransferase  n C160
   2-Acyl-sn-glycero-3-phosphoethanolamine (n-C18:1) + Cis-octadec-11-enoyl-[acyl-carrier protein] (n-C18:1) -> Acyl carrier protein + Phosphatidylethanolamine (dioctadec-11-enoyl, n-C18:1)  (cytosol)

495. Phospholipase A2  phosphatidylethanolamine  n C181   periplasm
   H2O + Phosphatidylethanolamine (dioctadec-11-enoyl, n-C18:1) -> 1-Acyl-sn-glycero-3-phosphoethanolamine (n-C18:1) + H+ + Vaccenic acid  (compartment p)

496. Lysophospholipase L1 (2-acylglycerophosphoethanolamine, n-C18:1) (periplasm)
   1-Acyl-sn-glycero-3-phosphoethanolamine (n-C18:1) + H2O -> Sn-Glycero-3-phosphoethanolamine + H+ + Octadecenoate (n-C18:1)  (compartment p)

497. Lysophospholipase L1  2 acylglycerophosphoethanolamine  n C181   periplasm
   1-Acyl-sn-glycero-3-phosphoethanolamine (n-C18:1) + H2O -> Sn-Glycero-3-phosphoethanolamine + H+ + Vaccenic acid  (compartment p)

498. Acyl-(acyl carrier protein):phosphate acyltransferase (C12:0)
   Dodecanoyl-ACP (n-C12:0ACP) + H+ + Phosphate -> Acyl carrier protein + Dodecanoly-phosphate (n-C12:0)  (cytosol)

499. Acylphosphatase (C12:0)
   Dodecanoly-phosphate (n-C12:0) + H2O -> Dodecanoate (n-C12:0) + 2 H+ + Phosphate  (cytosol)

500. Acyl-(acyl carrier protein):phosphate acyltransferase (C14:0)
   H+ + Myristoyl-ACP (n-C14:0ACP) + Phosphate -> Acyl carrier protein + Tetradecanoyl-phosphate (n-C14:0)  (cytosol)

501. Acylphosphatase (C14:0)
   H2O + Tetradecanoyl-phosphate (n-C14:0) -> 2 H+ + Phosphate + Tetradecanoate (n-C14:0)  (cytosol)

502. Acyl-(acyl carrier protein):phosphate acyltransferase (C16:0)
   H+ + Palmitoyl-ACP (n-C16:0ACP) + Phosphate -> Acyl carrier protein + Hexadecanoyl-phosphate (n-C16:0)  (cytosol)

503. Acylphosphatase (C16:0)
   H2O + Hexadecanoyl-phosphate (n-C16:0) -> 2 H+ + Hexadecanoate (n-C16:0) + Phosphate  (cytosol)

504. Acyl-(acyl carrier protein):phosphate acyltransferase (C18:1)
   H+ + Cis-octadec-11-enoyl-[acyl-carrier protein] (n-C18:1) + Phosphate -> Acyl carrier protein + Octadecanoyl-phosphate (n-C18:1)  (cytosol)

505. Acylphosphatase (C18:1)
   H2O + Octadecanoyl-phosphate (n-C18:1) -> 2 H+ + Octadecenoate (n-C18:1) + Phosphate  (cytosol)

506. Lysophospholipase L2 (2-acylglycerophosphotidate, n-C14:0), EC 3.1.1.5
   2-tetradecanoyl-sn-glycerol 3-phosphate + H2O -> Glycerol 3-phosphate + 2 H+ + Tetradecanoate (n-C14:0)  (cytosol)

507. Lysophospholipase L2 (2-acylglycerophosphotidate, n-C14:1), EC 3.1.1.5
   2-tetradec-7-enoyl-sn-glycerol 3-phosphate + H2O -> Glycerol 3-phosphate + 2 H+ + Tetradecenoate (n-C14:1)  (cytosol)

508. Lysophospholipase L2 (2-acylglycerophosphotidate, n-C16:0), EC 3.1.1.5
   2-hexadecanoyl-sn-glycerol 3-phosphate + H2O -> Glycerol 3-phosphate + 2 H+ + Hexadecanoate (n-C16:0)  (cytosol)

509. Lysophospholipase L2 (2-acylglycerophosphotidate, n-C16:1)
   2-hexadec-9-enoyl-sn-glycerol 3-phosphate + H2O -> Glycerol 3-phosphate + 2 H+ + Hexadecenoate (n-C16:1)  (cytosol)

510. Lysophospholipase L2 (2-acylglycerophosphotidate, n-C18:0), EC 3.1.1.5
   2-octadecanoyl-sn-glycerol 3-phosphate + H2O -> Glycerol 3-phosphate + 2 H+ + Octadecanoate (n-C18:0)  (cytosol)

511. Lysophospholipase L2 (2-acylglycerophosphotidate, n-C18:1)
   2-octadec-11-enoyl-sn-glycerol 3-phosphate + H2O -> Glycerol 3-phosphate + 2 H+ + Octadecenoate (n-C18:1)  (cytosol)

512. Lysophospholipase L2 (2-acylglycerophosphoethanolamine, n-C14:0)
   2-Acyl-sn-glycero-3-phosphoethanolamine (n-C14:0) + H2O -> Sn-Glycero-3-phosphoethanolamine + H+ + Tetradecanoate (n-C14:0)  (cytosol)

513. Lysophospholipase L2 (2-acylglycerophosphoethanolamine, n-C18:1)
   2-Acyl-sn-glycero-3-phosphoethanolamine (n-C18:1) + H2O -> Sn-Glycero-3-phosphoethanolamine + H+ + Octadecenoate (n-C18:1)  (cytosol)

514. Lysophospholipase L2 (2-acylglycerophosphoglycerol, n-C12:0)
   2-Acyl-sn-glycero-3-phosphoglycerol (n-C12:0) + H2O -> Dodecanoate (n-C12:0) + Glycerophosphoglycerol + H+  (cytosol)

515. Lysophospholipase L2 (2-acylglycerophosphoglycerol, n-C16:0)
   2-Acyl-sn-glycero-3-phosphoglycerol (n-C16:0) + H2O -> Glycerophosphoglycerol + H+ + Hexadecanoate (n-C16:0)  (cytosol)

516. Lysophospholipase L2 (2-acylglycerophosphoglycerol, n-C16:1)
   2-Acyl-sn-glycero-3-phosphoglycerol (n-C16:1) + H2O -> Glycerophosphoglycerol + H+ + Hexadecenoate (n-C16:1)  (cytosol)

517. Lysophospholipase L2 (2-acylglycerophosphoglycerol, n-C18:0)
   2-Acyl-sn-glycero-3-phosphoglycerol (n-C18:0) + H2O -> Glycerophosphoglycerol + H+ + Octadecanoate (n-C18:0)  (cytosol)

518. Lysophospholipase L2 (2-acylglycerophosphoglycerol, n-C18:1)
   2-Acyl-sn-glycero-3-phosphoglycerol (n-C18:1) + H2O -> Glycerophosphoglycerol + H+ + Octadecenoate (n-C18:1)  (cytosol)

519. Phosphatidylglycerol phosphate phosphatase (periplasm, n-C16:0), EC 3.1.3.27
   H2O + Phosphatidylglycerophosphate (dihexadecanoyl, n-C16:0) -> Phosphatidylglycerol (dihexadecanoyl, n-C16:0) + Phosphate  (compartment p)

520. Cardiolipin synthase (periplasmic, n-C16:0)
   2 Phosphatidylglycerol (dihexadecanoyl, n-C16:0) -> Cardiolipin (tetrahexadecanoyl, n-C16:0) + Glycerol  (compartment p)

521. Cardiolipin hydrolase (periplasm, n-C16:0)
   Cardiolipin (tetrahexadecanoyl, n-C16:0) + H2O -> H+ + 1,2-dihexadecanoyl-sn-glycerol 3-phosphate + Phosphatidylglycerol (dihexadecanoyl, n-C16:0)  (compartment p)

522. Phosphatidate phosphatase (periplasmic, n-C16:0), EC 3.1.3.4
   H2O + 1,2-dihexadecanoyl-sn-glycerol 3-phosphate -> 1,2-Diacyl-sn-glycerol (dihexadecanoyl, n-C16:0) + Phosphate  (compartment p)

523. Phospholipase A1 (phosphatidate, n-C16:0) (periplasm), EC 3.1.1.32
   H2O + 1,2-dihexadecanoyl-sn-glycerol 3-phosphate -> 2-hexadecanoyl-sn-glycerol 3-phosphate + Hexadecanoate (n-C16:0)  (compartment p)

524. Phospholipase A2 (phosphatidate, n-C16:0) (periplasm), EC 3.1.1.4
   H2O + 1,2-dihexadecanoyl-sn-glycerol 3-phosphate -> 1-hexadecanoyl-sn-glycerol 3-phosphate + H+ + Hexadecanoate (n-C16:0)  (compartment p)

525. Lysophospholipase L1 (2-acylglycerophosphotidate, n-C16:0) (periplasm), EC 3.1.1.5
   1-hexadecanoyl-sn-glycerol 3-phosphate + H2O -> Glycerol 3-phosphate + H+ + Hexadecanoate (n-C16:0)  (compartment p)

526. Apolipoprotein N-acyltransferase (phosphatidylglycerol, periplasm)
   Applipoprotein + Phosphatidylglycerol (dihexadecanoyl, n-C16:0) -> 2-Acyl-sn-glycero-3-phosphoglycerol (n-C16:0) + Lipoprotein  (compartment p)

527. Phospholipase A1 (phosphatidylglycerol, n-C16:0) (periplasm)
   H2O + Phosphatidylglycerol (dihexadecanoyl, n-C16:0) -> 2-Acyl-sn-glycero-3-phosphoglycerol (n-C16:0) + H+ + Hexadecanoate (n-C16:0)  (compartment p)

528. Phospholipase A2 (phosphatidylglycerol, n-C16:0) (periplasm)
   H2O + Phosphatidylglycerol (dihexadecanoyl, n-C16:0) -> 1-Acyl-sn-glycero-3-phosphoglycerol (n-C16:0) + H+ + Hexadecanoate (n-C16:0)  (compartment p)

529. Lysophospholipase L1 (2-acylglycerophosphoglycerol, n-C16:0) (periplasm)
   1-Acyl-sn-glycero-3-phosphoglycerol (n-C16:0) + H2O -> Glycerophosphoglycerol + H+ + Hexadecanoate (n-C16:0)  (compartment p)

530. Phosphatidylglycerol phosphate phosphatase (periplasm, n-C18:0), EC 3.1.3.27
   H2O + Phosphatidylglycerophosphate (dioctadecanoyl, n-C18:0) -> Phosphatidylglycerol (dioctadecanoyl, n-C18:0) + Phosphate  (compartment p)

531. Cardiolipin synthase (periplasmic, n-C18:0)
   2 Phosphatidylglycerol (dioctadecanoyl, n-C18:0) -> Cardiolipin (tetraoctadecanoyl, n-C18:0) + Glycerol  (compartment p)

532. Cardiolipin hydrolase (periplasm, n-C18:0)
   Cardiolipin (tetraoctadecanoyl, n-C18:0) + H2O -> H+ + 1,2-dioctadecanoyl-sn-glycerol 3-phosphate + Phosphatidylglycerol (dioctadecanoyl, n-C18:0)  (compartment p)

533. Phosphatidate phosphatase (periplasmic, n-C18:0)
   H2O + 1,2-dioctadecanoyl-sn-glycerol 3-phosphate -> 1,2-Diacyl-sn-glycerol (dioctadecanoyl, n-C18:0) + Phosphate  (compartment p)

534. Phospholipase A2 (phosphatidate, n-C18:0) (periplasm), EC 3.1.1.4
   H2O + 1,2-dioctadecanoyl-sn-glycerol 3-phosphate -> 1-octadecanoyl-sn-glycerol 3-phosphate + H+ + Octadecanoate (n-C18:0)  (compartment p)

535. Lysophospholipase L1 (2-acylglycerophosphotidate, n-C18:0) (periplasm), EC 3.1.1.5
   1-octadecanoyl-sn-glycerol 3-phosphate + H2O -> Glycerol 3-phosphate + H+ + Octadecanoate (n-C18:0)  (compartment p)

536. Phospholipase A1 (phosphatidate, n-C18:0) (periplasm), EC 3.1.1.32
   H2O + 1,2-dioctadecanoyl-sn-glycerol 3-phosphate -> 2-octadecanoyl-sn-glycerol 3-phosphate + Octadecanoate (n-C18:0)  (compartment p)

537. Phospholipase A1 (phosphatidylglycerol, n-C18:0) (periplasm)
   H2O + Phosphatidylglycerol (dioctadecanoyl, n-C18:0) -> 2-Acyl-sn-glycero-3-phosphoglycerol (n-C18:0) + H+ + Octadecanoate (n-C18:0)  (compartment p)

538. Phospholipase A2 (phosphatidylglycerol, n-C18:0) (periplasm)
   H2O + Phosphatidylglycerol (dioctadecanoyl, n-C18:0) -> 1-Acyl-sn-glycero-3-phosphoglycerol (n-C18:0) + H+ + Octadecanoate (n-C18:0)  (compartment p)

539. Lysophospholipase L1 (2-acylglycerophosphoglycerol, n-C18:0) (periplasm)
   1-Acyl-sn-glycero-3-phosphoglycerol (n-C18:0) + H2O -> Glycerophosphoglycerol + H+ + Octadecanoate (n-C18:0)  (compartment p)

540. Apolipoprotein N acyltransferase  phosphatidylglycerol  periplasm
   Applipoprotein + Phosphatidylglycerol (dioctadecanoyl, n-C18:0) -> 2-Acyl-sn-glycero-3-phosphoglycerol (n-C18:0) + Lipoprotein acylated C180  (compartment p)

541. Phosphatidylglycerol phosphate phosphatase (periplasm, n-C18:1), EC 3.1.3.27
   H2O + Phosphatidylglycerophosphate (dioctadec-11-enoyl, n-C18:1) -> Phosphatidylglycerol (dioctadec-11-enoyl, n-C18:1) + Phosphate  (compartment p)

542. Phospholipase A1 (phosphatidylglycerol, n-C18:1) (periplasm)
   H2O + Phosphatidylglycerol (dioctadec-11-enoyl, n-C18:1) -> 2-Acyl-sn-glycero-3-phosphoglycerol (n-C18:1) + H+ + Octadecenoate (n-C18:1)  (compartment p)

543. Apolipoprotein N acyltransferase  phosphatidylglycerol  periplasm
   Applipoprotein + Phosphatidylglycerol (dioctadec-11-enoyl, n-C18:1) -> 2-Acyl-sn-glycero-3-phosphoglycerol (n-C18:1) + Lipoprotein acylated C181  (compartment p)

544. Phospholipase A2  phosphatidylglycerol  n C181   periplasm
   H2O + Phosphatidylglycerol (dioctadec-11-enoyl, n-C18:1) -> 1-Acyl-sn-glycero-3-phosphoglycerol (n-C18:1) + H+ + Vaccenic acid  (compartment p)

545. Lysophospholipase L1 (2-acylglycerophosphoglycerol, n-C18:1) (periplasm)
   1-Acyl-sn-glycero-3-phosphoglycerol (n-C18:1) + H2O -> Glycerophosphoglycerol + H+ + Octadecenoate (n-C18:1)  (compartment p)

546. Lysophospholipase L1  2 acylglycerophosphoglycerol  n C181   periplasm
   1-Acyl-sn-glycero-3-phosphoglycerol (n-C18:1) + H2O -> Glycerophosphoglycerol + H+ + Vaccenic acid  (compartment p)

547. Cardiolipin synthase (periplasmic, n-C18:1)
   2 Phosphatidylglycerol (dioctadec-11-enoyl, n-C18:1) -> Cardiolipin (tetraoctadec-11-enoyl, n-C18:1) + Glycerol  (compartment p)

548. Cardiolipin hydrolase (periplasm, n-C18:1)
   Cardiolipin (tetraoctadec-11-enoyl, n-C18:1) + H2O -> H+ + 1,2-dioctadec-11-enoyl-sn-glycerol 3-phosphate + Phosphatidylglycerol (dioctadec-11-enoyl, n-C18:1)  (compartment p)

549. Phosphatidate phosphatase (periplasmic, n-C18:1)
   H2O + 1,2-dioctadec-11-enoyl-sn-glycerol 3-phosphate -> 1,2-Diacyl-sn-glycerol (dioctadec-11-enoyl, n-C18:1) + Phosphate  (compartment p)

550. Phospholipase A2 (phosphatidate, n-C18:1) (periplasm)
   H2O + 1,2-dioctadec-11-enoyl-sn-glycerol 3-phosphate -> 1-octadec-11-enoyl-sn-glycerol 3-phosphate + H+ + Octadecenoate (n-C18:1)  (compartment p)

551. Lysophospholipase L1 (2-acylglycerophosphotidate, n-C18:1) (periplasm)
   1-octadec-11-enoyl-sn-glycerol 3-phosphate + H2O -> Glycerol 3-phosphate + H+ + Octadecenoate (n-C18:1)  (compartment p)

552. Phospholipase A1 (phosphatidate, n-C18:1) (periplasm)
   H2O + 1,2-dioctadec-11-enoyl-sn-glycerol 3-phosphate -> 2-octadec-11-enoyl-sn-glycerol 3-phosphate + Octadecenoate (n-C18:1)  (compartment p)

553. Phospholipase A2 (phosphatidylglycerol, n-C18:1) (periplasm)
   H2O + Phosphatidylglycerol (dioctadec-11-enoyl, n-C18:1) -> 1-Acyl-sn-glycero-3-phosphoglycerol (n-C18:1) + H+ + Octadecenoate (n-C18:1)  (compartment p)

554. Phospholipase A1  phosphatidylglycerol  n C181   periplasm
   H2O + Phosphatidylglycerol (dioctadec-11-enoyl, n-C18:1) -> 2-Acyl-sn-glycero-3-phosphoglycerol (n-C18:1) + H+ + Vaccenic acid  (compartment p)

555. Phospholipase A1 (phosphatidylethanolamine, n-C14:1) (periplasm)
   H2O + Phosphatidylethanolamine (ditetradec-7-enoyl, n-C14:1) -> 2-Acyl-sn-glycero-3-phosphoethanolamine (n-C14:1) + H+ + Tetradecenoate (n-C14:1)  (compartment p)

556. Phospholipase A1 (phosphatidylethanolamine, n-C16:1) (periplasm)
   H2O + Phosphatidylethanolamine (dihexadec-9enoyl, n-C16:1) -> 2-Acyl-sn-glycero-3-phosphoethanolamine (n-C16:1) + H+ + Hexadecenoate (n-C16:1)  (compartment p)

557. Phospholipase A1 (phosphatidylethanolamine, n-C18:0) (periplasm), EC 3.1.1.32
   H2O + Phosphatidylethanolamine (dioctadecanoyl, n-C18:0) -> 2-Acyl-sn-glycero-3-phosphoethanolamine (n-C18:0) + H+ + Octadecanoate (n-C18:0)  (compartment p)

558. Phospholipase A1 (phosphatidylethanolamine, n-C18:1) (periplasm)
   H2O + Phosphatidylethanolamine (dioctadec-11-enoyl, n-C18:1) -> 2-Acyl-sn-glycero-3-phosphoethanolamine (n-C18:1) + H+ + Octadecenoate (n-C18:1)  (compartment p)

559. Phospholipase A2 (phosphatidylethanolamine, n-C12:0) (periplasm)
   H2O + Phosphatidylethanolamine (didodecanoyl, n-C12:0) -> 1-Acyl-sn-glycero-3-phosphoethanolamine (n-C12:0) + Dodecanoate (n-C12:0) + H+  (compartment p)

560. Lysophospholipase L1 (2-acylglycerophosphoethanolamine, n-C12:0) (periplasm)
   1-Acyl-sn-glycero-3-phosphoethanolamine (n-C12:0) + H2O -> Dodecanoate (n-C12:0) + Sn-Glycero-3-phosphoethanolamine + H+  (compartment p)

561. Phospholipase A2 (phosphatidylethanolamine, n-C14:0) (periplasm)
   H2O + Phosphatidylethanolamine (ditetradecanoyl, n-C14:0) -> 1-Acyl-sn-glycero-3-phosphoethanolamine (n-C14:0) + H+ + Tetradecanoate (n-C14:0)  (compartment p)

562. Lysophospholipase L1 (2-acylglycerophosphoethanolamine, n-C14:0) (periplasm)
   1-Acyl-sn-glycero-3-phosphoethanolamine (n-C14:0) + H2O -> Sn-Glycero-3-phosphoethanolamine + H+ + Tetradecanoate (n-C14:0)  (compartment p)

563. Phospholipase A2 (phosphatidylethanolamine, n-C14:1) (periplasm)
   H2O + Phosphatidylethanolamine (ditetradec-7-enoyl, n-C14:1) -> 1-Acyl-sn-glycero-3-phosphoethanolamine (n-C14:1) + H+ + Tetradecenoate (n-C14:1)  (compartment p)

564. Lysophospholipase L1 (2-acylglycerophosphoethanolamine, n-C14:1) (periplasm)
   1-Acyl-sn-glycero-3-phosphoethanolamine (n-C14:1) + H2O -> Sn-Glycero-3-phosphoethanolamine + H+ + Tetradecenoate (n-C14:1)  (compartment p)

565. Phospholipase A2 (phosphatidylethanolamine, n-C18:1) (periplasm)
   H2O + Phosphatidylethanolamine (dioctadec-11-enoyl, n-C18:1) -> 1-Acyl-sn-glycero-3-phosphoethanolamine (n-C18:1) + H+ + Octadecenoate (n-C18:1)  (compartment p)

566. Glycolipid 16-alpha-D-mannosyltransferase
   Acyl phosphatidylinositol mannoside (tuberculosis) + GDP-D-mannose -> Acyl phosphatidylinositol mannoside di-mannose (tuberculosis) + GDP C10H12N5O11P2 + H+  (cytosol)

567. CLPNS160190
   2 Phosphatidylglycerol (hexadecanoyl, methylstearoyl) -> Cardiolipin (dihexadecanoyl, dimethylstearoyl) + Glycerol  (cytosol)

568. Sulfite reductase
   5 H+ + 3 Nicotinamide adenine dinucleotide - reduced + Sulfite -> 3 H2O + Hydrogen sulfide + 3 Nicotinamide adenine dinucleotide  (cytosol)

569. Acetylcholinesterase, EC 3.1.1.7, 3.1.1.8
   Acetylcholine + H2O -> Acetate + Choline C5H14NO + H+  (extracellular space)

570. Alkylglycerone phosphate synthase
   Acyl-dihydroxyacetone phosphate + Hydroxy alkyl chain -> Rtotal c + 1-alkyldihydroxyacetone phosphate + H+  (peroxisome)

571. Choline-phosphate cytidylyltransferase, EC 2.7.7.15
   CTP C9H12N3O14P3 + H+ + N-Trimethyl-2-aminoethylphosphonate -> CMP-N-trimethyl-2-aminoethylphosphonate + Diphosphate  (cytosol)

572. Diacylglycerol phosphate kinase (homo sapiens)
   ATP C10H12N5O13P3 + Diacylglycerol (homo sapiens) -> ADP C10H12N5O10P2 + H+ + Phosphatidic acid (homo sapiens)  (nucleus)

573. Ethanolamine-phosphate cytidylyltransferase, EC 2.7.7.14
   2-Aminoethylphosphonate + CTP C9H12N3O14P3 + H+ -> CMP-2-aminoethylphosphonate + Diphosphate  (cytosol)

574. Choline phosphatase
   H2O + Phosphatidylcholine (homo sapiens) -> Choline C5H14NO + H+ + Phosphatidic acid (homo sapiens)  (Golgi apparatus)

575. Phosphatidylethanolamine N-methyltransferase
   3 S-Adenosyl-L-methionine + Phosphatidylethanolamine (homo sapiens) -> 3 S-Adenosyl-L-homocysteine + 3 H+ + Phosphatidylcholine (homo sapiens)  (endoplasmic reticulum)

576. Choline phosphatase
   H2O + Phosphatidylcholine (homo sapiens) -> Choline C5H14NO + H+ + Phosphatidic acid (homo sapiens)  (endoplasmic reticulum)

577. Phosphatidylserine decarboxylase
   H+ + Phosphatidylserine (homo sapiens) -> CO2 + Phosphatidylethanolamine (homo sapiens)  (mitochondrion)

578. Phosphatidylethanolamine N-methyltransferase
   3 S-Adenosyl-L-methionine + Phosphatidylethanolamine (homo sapiens) -> 3 S-Adenosyl-L-homocysteine + 3 H+ + Phosphatidylcholine (homo sapiens)  (mitochondrion)

579. Choline phosphatase
   H2O + Phosphatidylcholine (homo sapiens) -> Choline C5H14NO + H+ + Phosphatidic acid (homo sapiens)  (mitochondrion)

580. Phosphatidate cytidylyltransferase
   CTP C9H12N3O14P3 + H+ + Phosphatidic acid (homo sapiens) -> CDP diacylglycerol (homo sapiens) + Diphosphate  (mitochondrion)

581. CDP-diacylglycerol synthetase (18:1(11Z)/16:0), chloroplast
   CTP C9H12N3O14P3 + 2 H+ + 1-(11Z)-octadecenoyl,2-hexadecanoyl-sn-glycerol 3-phosphate -> CDP-1-(9Z)-octadecenoyl,2-hexadecanoyl-sn-glycerol + Diphosphate  (chloroplast)

582. Glycerol-3-phosphate oxidase, EC 1.1.3.21
   Dihydroxyacetone phosphate + Hydrogen peroxide -> Glycerol 3-phosphate + O2  (chloroplast)

583. Diacylglycerol phosphate kinase (homo sapiens, C18:2,C16:0)
   ATP C10H12N5O13P3 + Diacylglycerol (homo sapiens, C18:2, C16:0) -> ADP C10H12N5O10P2 + H+ + Phosphatidic acid (homo sapiens, C18:2, C16:0)  (cytosol)

584. Phosphatidate cytidylyltransferase (C18:2,C16:0)
   CTP C9H12N3O14P3 + H+ + Phosphatidic acid (homo sapiens, C18:2, C16:0) -> CDP diacylglycerol (homo sapiens, C18:2, C16:0) + Diphosphate  (cytosol)

585. Phosphatidylinositol 4-phosphate 5-kinase (C16:0,C16:0)
   ATP C10H12N5O13P3 + 1-Phosphatidyl-1D-myo-inositol 4-phosphate (homo sapiens, C16:0, C16:0) -> ADP C10H12N5O10P2 + H+ + Phosphatidylinositol 4,5-bisphosphate (homo sapiens, C16:0, C16:0)  (cytosol)

586. Phosphatidylinositol 4-phosphate 5-kinase (C16:0,C18:2)
   ATP C10H12N5O13P3 + 1-Phosphatidyl-1D-myo-inositol 4-phosphate (homo sapiens, C16:0, C18:2) -> ADP C10H12N5O10P2 + H+ + Phosphatidylinositol 4,5-bisphosphate (homo sapiens, C16:0, C18:2)  (cytosol)

587. Phosphatidylinositol 4-phosphate 5-kinase (C18:1,C18:1)
   ATP C10H12N5O13P3 + 1-Phosphatidyl-1D-myo-inositol 4-phosphate (homo sapiens, C18:1, C18:1) -> ADP C10H12N5O10P2 + H+ + Phosphatidylinositol 4,5-bisphosphate (homo sapiens, C18:1, C18:1)  (cytosol)

588. Phosphatidylinositol 4-phosphate 5-kinase (C18:1,C18:2)
   ATP C10H12N5O13P3 + 1-Phosphatidyl-1D-myo-inositol 4-phosphate (homo sapiens, C18:1, C18:2) -> ADP C10H12N5O10P2 + H+ + Phosphatidylinositol 4,5-bisphosphate (homo sapiens, C18:1, C18:2)  (cytosol)

589. Alkylglycerone phosphate synthase
   Acyl-dihydroxyacetone phosphate + Hydroxy alkyl chain -> Rtotal c + 1-alkyldihydroxyacetone phosphate + H+  (peroxisome)

590. Diacylglycerol phosphate kinase (cho)
   ATP C10H12N5O13P3 + Diglyceride -> ADP C10H12N5O10P2 + H+ + Phosphatidate(2-)  (cytosol)

591. Phosphatidylethanolamine N-methyltransferase
   3 S-Adenosyl-L-methionine + Phosphatidylethanolamine -> 3 S-Adenosyl-L-homocysteine + 3 H+ + Phosphatidylcholine  (endoplasmic reticulum)

592. Choline phosphatase
   H2O + Phosphatidylcholine -> Choline C5H14NO + H+ + Phosphatidate(2-)  (endoplasmic reticulum)

593. Phospholipase A2
   H2O + Phosphatidylcholine -> R total 2 position + H+ + Lysophosphatidylcholine  (extracellular space)

594. RE0066, EC 2.1.1.103, 2.1.1.16, 2.1.1.71
   Phosphatidyl-N-methylethanolamine + S-Adenosyl-L-methionine -> Phosphatidyl-N-dimethylethanolamine + S-Adenosyl-L-homocysteine + 2 H+  (mitochondrion)

595. RE3511, EC 2.1.1.16, 2.1.1.71
   Phosphatidyl-N-dimethylethanolamine + S-Adenosyl-L-methionine -> S-Adenosyl-L-homocysteine + Phosphatidylcholine  (mitochondrion)

596. RE0066, EC 2.1.1.103, 2.1.1.16, 2.1.1.71
   Phosphatidyl-N-methylethanolamine + S-Adenosyl-L-methionine -> Phosphatidyl-N-dimethylethanolamine + S-Adenosyl-L-homocysteine + 2 H+  (endoplasmic reticulum)

597. RE3511, EC 2.1.1.16, 2.1.1.71
   Phosphatidyl-N-dimethylethanolamine + S-Adenosyl-L-methionine -> S-Adenosyl-L-homocysteine + Phosphatidylcholine  (endoplasmic reticulum)

598. RE3301
   H2O + Phosphatidylserine -> H+ + Phosphatidate(2-) + L-Serine  (Golgi apparatus)

599. RE3301
   H2O + Phosphatidylserine -> H+ + Phosphatidate(2-) + L-Serine  (endoplasmic reticulum)

600. Lipase, Extracellular, Formation of 1-Linoleoylglycerol
   Diacylglycerol (homo sapiens) + H2O -> Rtotal c + H+ + 1-Linoleoylglycerol  (extracellular space)

601. Lipase, Extracellular, Formation of 1-Oleoylglycerol
   Diacylglycerol (homo sapiens) + H2O -> Rtotal c + H+ + 1-Oleoylglycerol  (extracellular space)

602. Lipase, Extracellular, Formation of 1-Stearoylglycerol
   Diacylglycerol (homo sapiens) + H2O -> Rtotal c + H+ + 1-Stearoylglycerol  (extracellular space)

603. Formation of C12:0-Ethanolamide
   H2O + 1-Didecanoylglycerophosphoethanolamine (C12:0 Pe) -> C12:0-Ethanolamide, Didecanoyl Ethanolamide + Phosphatidic acid (homo sapiens)  (extracellular space)

604. Formation of Docosahexaenoyl Ethanolamide
   H2O + 1-Docosahexenoylglyceroethanolamine (Delta 4, 7, 10, 13, 16, 19), Lpe (22:6) -> Docosahexaenoyl Ethanolamide + Phosphatidic acid (homo sapiens)  (extracellular space)

605. Formation of C16:1-Ethanolamide
   H2O + 1-Hexadecenoylglycerophosphoethanolamine (C16:1 Pe, Delta 9) -> Hexadecenoyl Ethanolamide, C16:1-Ethanolamide (Delta 9) + Phosphatidic acid (homo sapiens)  (extracellular space)

606. Formation of Oleoyl Ethanolamide
   H2O + 1-Oleoylglycerophosphoethanolamine (Delta 9) -> Oleoyl Ethanolamide + Phosphatidic acid (homo sapiens)  (extracellular space)

607. Formation of Linoleoyl Ethanolamide
   H2O + 1-Linoleoylglycerophosphoethanolamine (Delta 9,12) -> Linoleoyl Ethanolamide + Phosphatidic acid (homo sapiens)  (extracellular space)

608. Formation of Pentadecanoyl Thanolamide (C15:0)
   H2O + 1-Pentadecanoylglycerophosphoethanolamine (C15:0 Pe) -> Phosphatidic acid (homo sapiens) + Pentadecanoyl Thanolamide (C15:0)  (extracellular space)

609. Formation of Palmitoylethanolamide
   H2O + 1-Palmitoylglycerophosphoethanolamine -> Phosphatidic acid (homo sapiens) + Palmitoylethanolamide  (extracellular space)

610. Formation of Stearoyl Ethanolamide
   H2O + 1-Stearoylglycerophosphoethanolamine -> Phosphatidic acid (homo sapiens) + Stearoyl Ethanolamide  (extracellular space)

611. Lipoprotein Lipase
   Tags-Chylomicron-Pool + H2O -> 1,2-Diacylglycerol-Chylomicron-Pool + Fatty-Acid-Chylomicron-Pool  (extracellular space)

612. Triacylglycerol Lipase
   1,2-Diacylglycerol-Chylomicron-Pool + H2O -> Monoacylglycerol-Chylomicron-Pool + Fatty-Acid-Chylomicron-Pool  (extracellular space)

613. MNXR84636
   H2O + Phosphatidylcholine -> 1,2-Diacyl-sn-glycerol + Choline phosphate C5H13NO4P + H+  (cytosol)

614. PLCC
   Phosphatidylcholine(16:0/16:0) -> 1,2-Diacyl-sn-glycerol (dihexadecanoyl, n-C16:0) + Choline phosphate C5H13NO4P  (cytosol)

615. Phosphatidylserine decarboxylase (L. major)
   H+ + 0.01 Phosphatidylserine L major C4140H7424N100O1000P100 -> CO2 + 0.01 Phosphatidylethanolamine C4040H7524N100O800P100  (mitochondrion)

616. Apolipoprotein N acyltransferase  phosphatidylethanolamine  periplasm
   Applipoprotein + Phosphatidylethanolamine (dihexadec-9enoyl, n-C16:1) -> 2-Acyl-sn-glycero-3-phosphoethanolamine (n-C16:1) + Lipoprotein acylated C161  (compartment p)

617. Apolipoprotein N acyltransferase  phosphatidylethanolamine  periplasm
   Applipoprotein + Phosphatidylethanolamine (dioctadecanoyl, n-C18:0) -> 2-Acyl-sn-glycero-3-phosphoethanolamine (n-C18:0) + Lipoprotein acylated C180  (compartment p)

618. Apolipoprotein N acyltransferase  phosphatidylethanolamine  periplasm
   Applipoprotein + Phosphatidylethanolamine (dioctadec-11-enoyl, n-C18:1) -> 2-Acyl-sn-glycero-3-phosphoethanolamine (n-C18:1) + Lipoprotein acylated C181  (compartment p)

619. Phospholipase A1  phosphatidylethanolamine  n C181   periplasm
   H2O + Phosphatidylethanolamine (dioctadec-11-enoyl, n-C18:1) -> 2-Acyl-sn-glycero-3-phosphoethanolamine (n-C18:1) + H+ + Vaccenic acid  (compartment p)

620. 1-acylglycerophosphoethanolamine O-acyltransferase (18:2(9Z,12Z)/18:3(5Z,12Z,15Z))
   1-Acyl-sn-glycero-3-phosphoethanolamine (18:2(9Z,12Z)) + Pinolenyl-coa -> Coenzyme A + Phosphatidylethanolamine (18:2(9Z,12Z)/18:3(5Z,9Z,12Z))  (cytosol)

621. Phospholipase D (18:2(9Z,12Z)/18:3(5Z,12Z,15Z))
   H2O + Phosphatidylethanolamine (18:2(9Z,12Z)/18:3(5Z,9Z,12Z)) -> Ethanolamine + H+ + 1-(9Z,12Z)-octadecadienoyl,2-(5Z,9Z,12Z)-octadecatrienoyl-sn-glycerol 3-phosphate  (cytosol)

622. Phospholipase A2 (18:2(9Z,12Z)/18:3(5Z,12Z,15Z))
   H2O + Phosphatidylethanolamine (18:2(9Z,12Z)/18:3(5Z,9Z,12Z)) -> 1-Acyl-sn-glycero-3-phosphoethanolamine (18:2(9Z,12Z)) + H+ + Pinolenic acid (18:3(5Z,9Z,12Z))  (cytosol)

623. Lysophospholipase (18:2(9Z,12Z))
   1-Acyl-sn-glycero-3-phosphoethanolamine (18:2(9Z,12Z)) + H2O -> Sn-Glycero-3-phosphoethanolamine + H+ + Linoleic acid (all cis C18:2) n-6  (cytosol)

624. Phospholipase A2
   H2O + Phosphatidylcholine (homo sapiens) -> R total 2 position + H+ + Lysophosphatidylcholine (homo sapiens)  (extracellular space)

625. Degradation of LDL
   H2O + Low Density Lipoprotein -> 2 ApoB100 + R total 2 position + R total 3 position + Rtotal c + 5 Chsterol c + Glycerol + 2 Phosphatidylcholine (homo sapiens)  (extracellular space)

626. Formation of IDL
   0.5 ApoB100 + 0.5 ApoE + 4 Chsterol c + 4 Triacylglycerol (homo sapiens) -> Intermediate Density Lipoprotein  (extracellular space)

627. Degradation of IDL
   4 H2O + Intermediate Density Lipoprotein -> 0.5 ApoB100 + 0.5 ApoE + 4 R total 2 position + 4 R total 3 position + 4 Rtotal c + 4 Chsterol c + 4 Glycerol  (extracellular space)

628. Formation of LDL
   2 ApoB100 + 5 Chsterol c + 2 Phosphatidylcholine (homo sapiens) + Triacylglycerol (homo sapiens) -> Low Density Lipoprotein  (extracellular space)

629. Formation of HDL
   ApoA1 + ApoC1 + ApoC2 + ApoC3 + ApoE + 2 Chsterol c + 2 Phosphatidylcholine (homo sapiens) + Triacylglycerol (homo sapiens) -> High Density Lipoprotein  (extracellular space)

630. Degradation of HDL
   H2O + High Density Lipoprotein -> ApoA1 + ApoC1 + ApoC2 + ApoC3 + ApoE + R total 2 position + R total 3 position + Rtotal c + 2 Chsterol c + Glycerol + 2 Phosphatidylcholine (homo sapiens)  (extracellular space)

631. 1-Acylglycerol-3-Phosphate O-Acyltransferase
   1-Acylglycerol-3P-Ld-Sm-Pool + Acyl Coenzyme A-Ld-Sm-Pool -> Phosphatidate-Ld-Sm-Pool + Coenzyme A  (cytosol)

632. Phosphatidate Phosphatase
   Phosphatidate-Ld-Sm-Pool + H2O -> 1,2-Diacylglycerol-Ld-Sm-Pool + Phosphate  (cytosol)

633. Triacylglycerol Lipase
   1,2-Diacylglycerol-Ld-Sm-Pool + H2O -> Fatty-Acid-Ld-Sm-Pool + 1-Acylglycerol-Ld-Sm-Pool  (cytosol)

634. Acylglycerol Kinase
   1-Acylglycerol-Ld-Sm-Pool + ATP C10H12N5O13P3 -> 1-Acylglycerol-3P-Ld-Sm-Pool + ADP C10H12N5O10P2 + H+  (cytosol)

635. Lipase
   H2O + 0.01 Triglyceride L major C5610H9986O600 -> 0.01 1 2 Diacylglycerol L major C3840H6924O500 + 0.08 Alpha linolenic acid 183 C18H29O2 + 0.08 Gamma linolenic acid 183 C18H29O2 + H+ + 0.09 Hexadecanoate (n-C16:0) + 0.1 Octadecanoate (n-C18:0) + 0.33 Octadecenoate (n-C18:1) + 0.29 Octadecadienoate n C182 C18H31O2 + 0.03 Tetradecanoate (n-C14:0)  (cytosol)

636. Phospholipid:1,2-diacyl-sn-glycerol O-acyltransferase
   0.01 1 2 Diacylglycerol L major C3840H6924O500 + 0.08 Alpha Linoyl CoA n C1839 12 15CoA C39H60N7O17P3S + 0.08 Gamma Linoyl CoA n C1836 9 12CoA C39H60N7O17P3S + 0.29 Linoleoyl CoA n C1829 12CoA C39H62N7O17P3S + 0.33 Oleoyl CoA n C1819CoA C39H64N7O17P3S + 0.09 Palmitoyl-CoA (n-C16:0CoA) + 0.1 Stearyl CoA n C180CoA C39H66N7O17P3S + 0.03 Tetradecanoyl-CoA (n-C14:0CoA) -> Coenzyme A + 0.01 Triglyceride L major C5610H9986O600  (cytosol)

637. Lipase
   0.01 1 2 Diacylglycerol L major C3840H6924O500 + H2O -> 0.08 Alpha linolenic acid 183 C18H29O2 + 0.08 Gamma linolenic acid 183 C18H29O2 + H+ + 0.09 Hexadecanoate (n-C16:0) + 0.01 Monoacylglycerol L major C2070H3862O400 + 0.1 Octadecanoate (n-C18:0) + 0.33 Octadecenoate (n-C18:1) + 0.29 Octadecadienoate n C182 C18H31O2 + 0.03 Tetradecanoate (n-C14:0)  (cytosol)

638. Glycerol-ester acylhydrolase (monoacylglycerol lipase)
   H2O + 0.01 Monoacylglycerol L major C2070H3862O400 -> 0.08 Alpha linolenic acid 183 C18H29O2 + 0.08 Gamma linolenic acid 183 C18H29O2 + Glycerol + H+ + 0.09 Hexadecanoate (n-C16:0) + 0.1 Octadecanoate (n-C18:0) + 0.33 Octadecenoate (n-C18:1) + 0.29 Octadecadienoate n C182 C18H31O2 + 0.03 Tetradecanoate (n-C14:0)  (cytosol)

639. CDHG
   CTP C9H12N3O14P3 + 1,2-dihexadecanoyl-sn-glycerol 3-phosphate -> CDP-1,2-dihexadecanoylglycerol + Diphosphate  (cytosol)

640. CHLD
   CDP-1,2-dihexadecanoylglycerol + H2O -> CMP C9H12N3O8P + 1,2-dihexadecanoyl-sn-glycerol 3-phosphate  (cytosol)

641. CTHG
   CTP C9H12N3O14P3 + 1,2-ditetradecanoyl-sn-glycerol 3-phosphate -> CDP-1,2-ditetradecanoylglycerol + Diphosphate  (cytosol)

642. CTLD
   CDP-1,2-ditetradecanoylglycerol + H2O -> CMP C9H12N3O8P + 1,2-ditetradecanoyl-sn-glycerol 3-phosphate  (cytosol)

643. COHG
   CTP C9H12N3O14P3 + 1,2-Diacyl-sn-glycerol dioctadecanoyl -> CDP-1,2-dioctadecanoylglycerol + Diphosphate  (cytosol)

644. COLD
   CDP-1,2-dioctadecanoylglycerol + H2O -> CMP C9H12N3O8P + 1,2-Diacyl-sn-glycerol dioctadecanoyl  (cytosol)